Exchange and demand reactions in Burkholderia gladioli
Subsystem of Burkholderia.gladioli_3_model (LanCong07/maize), a genome-scale metabolic model of Burkholderia gladioli. It holds 4 reactions.

Boundary reactions, extracellular space, both ways: Acetoacetate; D-Galactarate; Propanoyl phosphate.

Boundary reactions, cytosol, leaves the system: Siroheme.